Pathway: Metabolic pathways - Polynucleobacter tropicus (part 2 of 6)
KEGG pathway ptrp01100
Organism: Polynucleobacter tropicus (Prokaryotes > Bacteria > Betaproteobacteria > Polynucleobacter)
The steps and any description are KEGG's general ones. This genome's genes are matched to them by orthology.

## Deoxyribonucleotide biosynthesis, ADP/GDP/CDP/UDP => dATP/dGTP/dCTP/dUTP (module M00053, complete in this genome)
Step 3: New starting compound: GDP <=> dGDP. dGDP + Thioredoxin disulfide + H2O <=> GDP + Thioredoxin (R02019, EC 1.17.4.1). Catalysed by ribonucleoside-diphosphate reductase alpha chain: DCO17_01060, DCO17_07940; ribonucleoside-diphosphate reductase beta chain: DCO17_01065.
Step 4: dGDP <=> dGTP. ATP + dGDP <=> ADP + dGTP (R01857, EC 2.7.4.6). Catalysed by nucleoside-diphosphate kinase: DCO17_06535.
Step 5: New starting compound: CDP <=> dCDP. dCDP + Thioredoxin disulfide + H2O <=> Thioredoxin + CDP (R02024, EC 1.17.4.1). Catalysed by ribonucleoside-diphosphate reductase alpha chain: DCO17_01060, DCO17_07940; ribonucleoside-diphosphate reductase beta chain: DCO17_01065.
Step 6: dCDP <=> dCTP. ATP + dCDP <=> ADP + dCTP (R02326, EC 2.7.4.6). Catalysed by nucleoside-diphosphate kinase: DCO17_06535.
Step 7: New starting compound: UDP <=> dUDP. dUDP + Thioredoxin disulfide + H2O <=> Thioredoxin + UDP (R02018, EC 1.17.4.1). Catalysed by ribonucleoside-diphosphate reductase alpha chain: DCO17_01060, DCO17_07940; ribonucleoside-diphosphate reductase beta chain: DCO17_01065.
Step 8: dUDP <=> dUTP. ATP + dUDP <=> ADP + dUTP (R02331, EC 2.7.4.6). Catalysed by nucleoside-diphosphate kinase: DCO17_06535.

## PreQ1 biosynthesis, GTP => 7-Aminomethyl-7-deazaguanine (module M00988, complete in this genome)
Step 1: GTP <=> Formamidopyrimidine nucleoside triphosphate. Reaction R00428 (DCO17_01530, DCO17_08530), as in step 1 of module M00126.
Step 2: Formamidopyrimidine nucleoside triphosphate <=> 2,5-Diaminopyrimidine nucleoside triphosphate. Reaction R05046 (DCO17_01530, DCO17_08530), as in step 2 of module M00126.
Step 3: 2,5-Diaminopyrimidine nucleoside triphosphate <=> 2,5-Diamino-6-(5'-triphosphoryl-3',4'-trihydroxy-2'-oxopentyl)-amino-4-oxopyrimidine. Reaction R05048 (DCO17_01530, DCO17_08530), as in step 3 of module M00126.
Step 4: 2,5-Diamino-6-(5'-triphosphoryl-3',4'-trihydroxy-2'-oxopentyl)-amino-4-oxopyrimidine <=> 7,8-Dihydroneopterin 3'-triphosphate. Reaction R04639 (DCO17_01530, DCO17_08530), as in step 4 of module M00126.
Step 5: 7,8-Dihydroneopterin 3'-triphosphate <=> 6-Carboxy-5,6,7,8-tetrahydropterin. 7,8-Dihydroneopterin 3'-triphosphate + H2O <=> 6-Carboxy-5,6,7,8-tetrahydropterin + Acetaldehyde + Triphosphate (R09959, EC 4.1.2.50). Catalysed by 6-pyruvoyltetrahydropterin/6-carboxytetrahydropterin synthase: queD (DCO17_07410).
Step 6: 6-Carboxy-5,6,7,8-tetrahydropterin <=> 7-Carboxy-7-carbaguanine. 6-Carboxy-5,6,7,8-tetrahydropterin <=> 7-Carboxy-7-carbaguanine + Ammonia (R10002, EC 4.3.99.3). Catalysed by 7-carboxy-7-deazaguanine synthase: queE (DCO17_07415).
Step 7: 7-Carboxy-7-carbaguanine <=> 7-Cyano-7-carbaguanine. 2 ATP + Ammonia + 7-Carboxy-7-carbaguanine <=> 2 AMP + 2 Diphosphate + 7-Cyano-7-carbaguanine (R09978, EC 6.3.4.20). Catalysed by 7-cyano-7-deazaguanine synthase: queC (DCO17_01405).
Step 8: 7-Cyano-7-carbaguanine <=> 7-Aminomethyl-7-carbaguanine. 7-Aminomethyl-7-carbaguanine + 2 NADP+ <=> 7-Cyano-7-carbaguanine + 2 NADPH + 2 H+ (R07605, EC 1.7.1.13). Catalysed by 7-cyano-7-deazaguanine reductase: DCO17_09465.

## Shikimate pathway, phosphoenolpyruvate + erythrose-4P => chorismate (module M00022, complete in this genome)
Step 1: Phosphoenolpyruvate + D-Erythrose 4-phosphate <=> 2-Dehydro-3-deoxy-D-arabino-heptonate 7-phosphate. Phosphoenolpyruvate + D-Erythrose 4-phosphate + H2O <=> 2-Dehydro-3-deoxy-D-arabino-heptonate 7-phosphate + Orthophosphate (R01826, EC 2.5.1.54). Catalysed by 3-deoxy-7-phosphoheptulonate synthase: DCO17_08900.
Step 2: 2-Dehydro-3-deoxy-D-arabino-heptonate 7-phosphate <=> 3-Dehydroquinate. 2-Dehydro-3-deoxy-D-arabino-heptonate 7-phosphate <=> 3-Dehydroquinate + Orthophosphate (R03083, EC 4.2.3.4). Catalysed by 3-dehydroquinate synthase: DCO17_00480.
Step 3: 3-Dehydroquinate <=> 3-Dehydroshikimate. 3-Dehydroquinate <=> 3-Dehydroshikimate + H2O (R03084, EC 4.2.1.10). Catalysed by 3-dehydroquinate dehydratase II: aroQ (DCO17_01095).
Step 4: 3-Dehydroshikimate <=> Shikimate. Shikimate + NADP+ <=> 3-Dehydroshikimate + NADPH + H+ (R02413, EC 1.1.1.25). Catalysed by shikimate dehydrogenase: DCO17_01125.
Step 5: Shikimate <=> Shikimate 3-phosphate. ATP + Shikimate <=> ADP + Shikimate 3-phosphate (R02412, EC 2.7.1.71). Catalysed by shikimate kinase: DCO17_00485.
Step 6: Shikimate 3-phosphate <=> 5-O-(1-Carboxyvinyl)-3-phosphoshikimate. Phosphoenolpyruvate + Shikimate 3-phosphate <=> Orthophosphate + 5-O-(1-Carboxyvinyl)-3-phosphoshikimate (R03460, EC 2.5.1.19). Catalysed by 3-phosphoshikimate 1-carboxyvinyltransferase: aroA (DCO17_02490).
Step 7: 5-O-(1-Carboxyvinyl)-3-phosphoshikimate <=> Chorismate. 5-O-(1-Carboxyvinyl)-3-phosphoshikimate <=> Chorismate + Orthophosphate (R01714, EC 4.2.3.5). Catalysed by chorismate synthase: DCO17_05080.

## UDP-MurNAc biosynthesis, Fru-6P => UDP-MurNAc (module M00995, complete in this genome)
Step 1: D-Fructose 6-phosphate <=> D-Glucosamine 6-phosphate. L-Glutamine + D-Fructose 6-phosphate <=> L-Glutamate + D-Glucosamine 6-phosphate (R00768, EC 2.6.1.16). Catalysed by glutamine---fructose-6-phosphate transaminase (isomerizing): glmS (DCO17_09915).
Step 2: D-Glucosamine 6-phosphate <=> alpha-D-Glucosamine 1-phosphate. alpha-D-Glucosamine 1-phosphate <=> D-Glucosamine 6-phosphate (R02060, EC 5.4.2.10). Catalysed by phosphoglucosamine mutase: DCO17_04955.
Step 3: alpha-D-Glucosamine 1-phosphate <=> N-Acetyl-alpha-D-glucosamine 1-phosphate. Acetyl-CoA + alpha-D-Glucosamine 1-phosphate <=> CoA + N-Acetyl-alpha-D-glucosamine 1-phosphate (R05332, EC 2.3.1.157). Catalysed by bifunctional UDP-N-acetylglucosamine pyrophosphorylase / glucosamine-1-phosphate N-acetyltransferase: glmU (DCO17_09920).
Step 4: N-Acetyl-alpha-D-glucosamine 1-phosphate <=> UDP-N-acetyl-alpha-D-glucosamine. UTP + N-Acetyl-alpha-D-glucosamine 1-phosphate <=> Diphosphate + UDP-N-acetyl-alpha-D-glucosamine (R00416, EC 2.7.7.23). Catalysed by bifunctional UDP-N-acetylglucosamine pyrophosphorylase / glucosamine-1-phosphate N-acetyltransferase: glmU.
Step 5: UDP-N-acetyl-alpha-D-glucosamine <=> UDP-N-acetyl-3-(1-carboxyvinyl)-D-glucosamine. Phosphoenolpyruvate + UDP-N-acetyl-alpha-D-glucosamine <=> UDP-N-acetyl-3-(1-carboxyvinyl)-D-glucosamine + Orthophosphate (R00660, EC 2.5.1.7). Catalysed by UDP-N-acetylglucosamine 1-carboxyvinyltransferase: murA (DCO17_00565).
Step 6: UDP-N-acetyl-3-(1-carboxyvinyl)-D-glucosamine <=> UDP-N-acetylmuramate. UDP-N-acetylmuramate + NAD+ <=> UDP-N-acetyl-3-(1-carboxyvinyl)-D-glucosamine + NADH + H+ (R03191, EC 1.3.1.98). Catalysed by UDP-N-acetylmuramate dehydrogenase: DCO17_01505. Alternatively: UDP-N-acetylmuramate + NADP+ <=> UDP-N-acetyl-3-(1-carboxyvinyl)-D-glucosamine + NADPH + H+ (R03192, EC 1.3.1.98). Catalysed by UDP-N-acetylmuramate dehydrogenase: DCO17_01505.

## Tryptophan biosynthesis, chorismate => tryptophan (module M00023, complete in this genome)
Step 1: Chorismate <=> Anthranilate. Chorismate + Ammonia <=> Anthranilate + Pyruvate + H2O (R00985, EC 4.1.3.27). Catalysed by anthranilate synthase component I: DCO17_00770; anthranilate synthase component II: DCO17_00765. Alternatively: Chorismate + L-Glutamine <=> Anthranilate + Pyruvate + L-Glutamate (R00986, EC 4.1.3.27). Catalysed by anthranilate synthase component I: DCO17_00770; anthranilate synthase component II: DCO17_00765.
Step 2: Anthranilate <=> N-(5-Phospho-D-ribosyl)anthranilate. N-(5-Phospho-D-ribosyl)anthranilate + Diphosphate <=> Anthranilate + 5-Phospho-alpha-D-ribose 1-diphosphate (R01073, EC 2.4.2.18). Catalysed by anthranilate phosphoribosyltransferase: trpD (DCO17_00760).
Step 3: N-(5-Phospho-D-ribosyl)anthranilate <=> 1-(2-Carboxyphenylamino)-1-deoxy-D-ribulose 5-phosphate (R03509, EC 5.3.1.24). Catalysed by phosphoribosylanthranilate isomerase: DCO17_06105.
Step 4: 1-(2-Carboxyphenylamino)-1-deoxy-D-ribulose 5-phosphate <=> Indoleglycerol phosphate. 1-(2-Carboxyphenylamino)-1-deoxy-D-ribulose 5-phosphate <=> Indoleglycerol phosphate + CO2 + H2O (R03508, EC 4.1.1.48). Catalysed by indole-3-glycerol phosphate synthase: DCO17_00755.
Step 5: Indoleglycerol phosphate <=> L-Tryptophan. L-Serine + Indoleglycerol phosphate <=> L-Tryptophan + D-Glyceraldehyde 3-phosphate + H2O (R02722, EC 4.2.1.20). Catalysed by tryptophan synthase alpha chain: DCO17_06095; tryptophan synthase beta chain: trpB (DCO17_06100).

## Glyoxylate cycle (module M00012, complete in this genome)
Step 1: Acetyl-CoA + Oxaloacetate <=> Citrate. Reaction R00351 (gltA), as in step 1 of module M00009.
Step 2: Citrate <=> cis-Aconitate. Reaction R01325 (DCO17_05360), as in step 2 of module M00009.
Step 3: cis-Aconitate <=> Isocitrate. Reaction R01900 (DCO17_05360), as in step 2 of module M00009.
Step 4: Isocitrate <=> Glyoxylate. Isocitrate <=> Succinate + Glyoxylate (R00479, EC 4.1.3.1). Catalysed by isocitrate/methylisocitrate lyase: DCO17_07825.
Step 5: Acetyl-CoA + Glyoxylate <=> (S)-Malate. (S)-Malate + CoA <=> Acetyl-CoA + H2O + Glyoxylate (R00472, EC 2.3.3.9). Catalysed by malate synthase: DCO17_06470.
Step 6: (S)-Malate <=> Oxaloacetate. Reaction R00342 (DCO17_06180), as in step 10 of module M00009.

## Threonine biosynthesis, aspartate => homoserine => threonine (module M00018, complete in this genome)
Step 1: L-Aspartate <=> 4-Phospho-L-aspartate. Reaction R00480 (DCO17_05720), as in step 1 of module M00016.
Step 2: 4-Phospho-L-aspartate <=> L-Aspartate 4-semialdehyde. Reaction R02291 (asd), as in step 2 of module M00016.
Step 3: L-Aspartate 4-semialdehyde <=> L-Homoserine. L-Homoserine + NAD+ <=> L-Aspartate 4-semialdehyde + NADH + H+ (R01773, EC 1.1.1.3). Catalysed by homoserine dehydrogenase: DCO17_02280. Alternatively: L-Homoserine + NADP+ <=> L-Aspartate 4-semialdehyde + NADPH + H+ (R01775, EC 1.1.1.3). Catalysed by homoserine dehydrogenase: DCO17_02280.
Step 4: L-Homoserine <=> O-Phospho-L-homoserine. ATP + L-Homoserine <=> ADP + O-Phospho-L-homoserine (R01771, EC 2.7.1.39). Catalysed by homoserine kinase type II: DCO17_08580.
Step 5: O-Phospho-L-homoserine <=> L-Threonine. O-Phospho-L-homoserine + H2O <=> L-Threonine + Orthophosphate (R01466, EC 4.2.3.1). Catalysed by threonine synthase: DCO17_02285.

## Pyrimidine deoxyribonucleotide biosynthesis, UDP => dTTP (module M00938, complete in this genome)
Step 1: UDP <=> dUDP. Reaction R02018 (DCO17_01060, DCO17_07940, DCO17_01065), as in step 7 of module M00053.
Step 2: dUDP <=> dUTP. Reaction R02331 (DCO17_06535), as in step 8 of module M00053.
Step 3: dUTP <=> dUMP. dUTP + H2O <=> dUMP + Diphosphate (R02100, EC 3.6.1.23). Catalysed by dUTP diphosphatase: DCO17_08730.
Step 4: dUMP <=> dTMP. dUMP + 5,10-Methylenetetrahydrofolate <=> Dihydrofolate + dTMP (R02101, EC 2.1.1.45). Catalysed by thymidylate synthase: DCO17_01995.
Step 5: dTMP <=> dTDP. ATP + dTMP <=> ADP + dTDP (R02094, EC 2.7.4.9). Catalysed by dTMP kinase: DCO17_05135.
Step 6: dTDP <=> dTTP. ATP + dTDP <=> ADP + dTTP (R02093, EC 2.7.4.6). Catalysed by nucleoside-diphosphate kinase: DCO17_06535.

## Ornithine biosynthesis, glutamate => ornithine (module M00028, complete in this genome)
Step 1: L-Glutamate <=> N-Acetyl-L-glutamate. Acetyl-CoA + L-Glutamate <=> CoA + N-Acetyl-L-glutamate (R00259, EC 2.3.1.1). Catalysed by glutamate N-acetyltransferase / amino-acid N-acetyltransferase: argJ (DCO17_00930); amino-acid N-acetyltransferase: DCO17_06400.
Step 2: N-Acetyl-L-glutamate <=> N-Acetyl-L-glutamate 5-phosphate. ATP + N-Acetyl-L-glutamate <=> ADP + N-Acetyl-L-glutamate 5-phosphate (R02649, EC 2.7.2.8). Catalysed by acetylglutamate kinase: argB (DCO17_10025).
Step 3: N-Acetyl-L-glutamate 5-phosphate <=> N-Acetyl-L-glutamate 5-semialdehyde. N-Acetyl-L-glutamate 5-semialdehyde + Orthophosphate + NADP+ <=> N-Acetyl-L-glutamate 5-phosphate + NADPH + H+ (R03443, EC 1.2.1.38). Catalysed by N-acetyl-gamma-glutamyl-phosphate reductase: DCO17_09370.
Step 4: N-Acetyl-L-glutamate 5-semialdehyde <=> N-Acetylornithine. N-Acetylornithine + 2-Oxoglutarate <=> N-Acetyl-L-glutamate 5-semialdehyde + L-Glutamate (R02283, EC 2.6.1.11). Catalysed by acetylornithine/N-succinyldiaminopimelate aminotransferase: DCO17_08640.
Step 5: N-Acetylornithine <=> L-Ornithine. N-Acetylornithine + L-Glutamate <=> L-Ornithine + N-Acetyl-L-glutamate (R02282, EC 2.3.1.35). Catalysed by glutamate N-acetyltransferase / amino-acid N-acetyltransferase: argJ.

## Guanine ribonucleotide biosynthesis, IMP => GDP,GTP (module M00050, complete in this genome)
Step 1: IMP <=> Xanthosine 5'-phosphate. IMP + NAD+ + H2O <=> Xanthosine 5'-phosphate + NADH + H+ (R01130, EC 1.1.1.205). Catalysed by IMP dehydrogenase: DCO17_07440.
Step 2: Xanthosine 5'-phosphate <=> GMP. ATP + Xanthosine 5'-phosphate + Ammonia <=> AMP + Diphosphate + GMP (R01230, EC 6.3.5.2). Catalysed by GMP synthase (glutamine-hydrolysing): DCO17_07435. Alternatively: ATP + Xanthosine 5'-phosphate + L-Glutamine + H2O <=> AMP + Diphosphate + GMP + L-Glutamate (R01231, EC 6.3.5.2). Catalysed by GMP synthase (glutamine-hydrolysing): DCO17_07435.
Step 3: GMP <=> GDP. ATP + GMP <=> ADP + GDP (R00332, EC 2.7.4.8). Catalysed by guanylate kinase: DCO17_04625.
Step 4: GDP <=> GTP. ATP + GDP <=> ADP + GTP (R00330, EC 2.7.4.6). Catalysed by nucleoside-diphosphate kinase: DCO17_06535.

## Pyrimidine ribonucleotide biosynthesis, UMP => UDP/UTP,CDP/CTP (module M00052, complete in this genome)
Step 1: UMP <=> UDP. ATP + UMP <=> ADP + UDP (R00158, EC 2.7.4.22). Catalysed by uridylate kinase: DCO17_07555.
Step 2: UDP <=> UTP. ATP + UDP <=> ADP + UTP (R00156, EC 2.7.4.6). Catalysed by nucleoside-diphosphate kinase: DCO17_06535.
Step 3: UTP <=> CTP. ATP + UTP + Ammonia <=> ADP + Orthophosphate + CTP (R00571, EC 6.3.4.2). Catalysed by CTP synthase: pyrG (DCO17_05345). Alternatively: ATP + UTP + L-Glutamine + H2O <=> ADP + Orthophosphate + CTP + L-Glutamate (R00573, EC 6.3.4.2). Catalysed by CTP synthase: pyrG.
Step 4: CTP <=> CDP. ATP + CDP <=> ADP + CTP (R00570, EC 2.7.4.6). Catalysed by nucleoside-diphosphate kinase: DCO17_06535.

## ADP-LDmanHep biosynthesis, sedoheptulose-7P => ADP-LDmanHep (module M00064, complete in this genome)
Step 1: Sedoheptulose 7-phosphate <=> D-glycero-beta-D-manno-Heptose 7-phosphate (R05645, EC 5.3.1.28). Catalysed by D-sedoheptulose 7-phosphate isomerase: DCO17_00165.
Step 2: D-glycero-beta-D-manno-Heptose 7-phosphate <=> D-glycero-beta-D-manno-Heptose 1,7-bisphosphate. ATP + D-glycero-beta-D-manno-Heptose 7-phosphate <=> ADP + D-glycero-beta-D-manno-Heptose 1,7-bisphosphate (R05646, EC 2.7.1.167). Catalysed by D-glycero-beta-D-manno-heptose-7-phosphate kinase: rfaE1 (DCO17_02520).
Step 3: D-glycero-beta-D-manno-Heptose 1,7-bisphosphate <=> D-glycero-beta-D-manno-Heptose 1-phosphate. D-glycero-beta-D-manno-Heptose 1,7-bisphosphate + H2O <=> D-glycero-beta-D-manno-Heptose 1-phosphate + Orthophosphate (R05647, EC 3.1.3.82). Catalysed by D-glycero-D-manno-heptose 1,7-bisphosphate phosphatase: DCO17_09275.
Step 4: D-glycero-beta-D-manno-Heptose 1-phosphate <=> ADP-D-glycero-beta-D-manno-heptose. ATP + D-glycero-beta-D-manno-Heptose 1-phosphate <=> Diphosphate + ADP-D-glycero-beta-D-manno-heptose (R05644, EC 2.7.7.70). Catalysed by D-glycero-beta-D-manno-heptose 1-phosphate adenylyltransferase: rfaE2 (DCO17_09805).
Step 5: ADP-D-glycero-beta-D-manno-heptose <=> ADP-L-glycero-beta-D-manno-heptose (R05176, EC 5.1.3.20). Catalysed by ADP-L-glycero-D-manno-heptose 6-epimerase: rfaD (DCO17_02525).

## NAD biosynthesis, aspartate => quinolinate => NAD (module M00115, complete in this genome)
Step 1: L-Aspartate <=> Iminoaspartate. L-Aspartate + Oxygen <=> Iminoaspartate + Hydrogen peroxide (R00481, EC 1.4.3.16). Catalysed by L-aspartate oxidase: DCO17_04545.
Step 2: Iminoaspartate <=> Quinolinate. Quinolinate + 2 H2O + Orthophosphate <=> Iminoaspartate + Glycerone phosphate (R04292, EC 2.5.1.72). Catalysed by quinolinate synthase: DCO17_04555.
Step 3: Quinolinate <=> Nicotinate D-ribonucleotide. Nicotinate D-ribonucleotide + Diphosphate + CO2 <=> Quinolinate + 5-Phospho-alpha-D-ribose 1-diphosphate (R03348, EC 2.4.2.19). Catalysed by nicotinate-nucleotide pyrophosphorylase (carboxylating): DCO17_04550.
Step 4: Nicotinate D-ribonucleotide <=> Deamino-NAD+. ATP + Nicotinate D-ribonucleotide <=> Diphosphate + Deamino-NAD+ (R03005, EC 2.7.7.18). Catalysed by nicotinate-nucleotide adenylyltransferase: nadD (DCO17_03690).
Step 5: Deamino-NAD+ <=> NAD+. ATP + Deamino-NAD+ + L-Glutamine + H2O <=> AMP + Diphosphate + NAD+ + L-Glutamate (R00257, EC 6.3.5.1). Catalysed by NAD+ synthase (glutamine-hydrolysing): DCO17_04025.

## Pentose phosphate pathway, non-oxidative phase, fructose-6P => ribose-5P (module M00007, complete in this genome)
Step 1: D-Fructose 6-phosphate + D-Glyceraldehyde 3-phosphate <=> D-Erythrose 4-phosphate + D-Xylulose 5-phosphate (R01067, EC 2.2.1.1). Catalysed by transketolase: tkt (DCO17_01175).
Step 2: D-Erythrose 4-phosphate + D-Fructose 6-phosphate <=> Sedoheptulose 7-phosphate + D-Glyceraldehyde 3-phosphate. Sedoheptulose 7-phosphate + D-Glyceraldehyde 3-phosphate <=> D-Erythrose 4-phosphate + D-Fructose 6-phosphate (R08575, EC 2.2.1.2). Catalysed by transaldolase: tal (DCO17_06415).
Step 3: Sedoheptulose 7-phosphate + D-Glyceraldehyde 3-phosphate <=> D-Ribose 5-phosphate + D-Xylulose 5-phosphate (R01641, EC 2.2.1.1). Catalysed by transketolase: tkt.
Step 4: D-Xylulose 5-phosphate <=> D-Ribulose 5-phosphate. D-Ribulose 5-phosphate <=> D-Xylulose 5-phosphate (R01529, EC 5.1.3.1). Catalysed by ribulose-phosphate 3-epimerase: DCO17_00775.
Step 5: D-Ribulose 5-phosphate <=> D-Ribose 5-phosphate. D-Ribose 5-phosphate <=> D-Ribulose 5-phosphate (R01056, EC 5.3.1.6). Catalysed by ribose 5-phosphate isomerase A: DCO17_06410.

## Biotin biosynthesis, pimeloyl-ACP/CoA => biotin (module M00123, complete in this genome)
Step 1: Pimeloyl-[acyl-carrier protein] <=> 8-Amino-7-oxononanoate. Pimeloyl-[acyl-carrier protein] + L-Alanine <=> 8-Amino-7-oxononanoate + Acyl-carrier protein + CO2 (R10124, EC 2.3.1.47). Catalysed by 8-amino-7-oxononanoate synthase: DCO17_00805.
Step 2: New starting compound: Pimeloyl-CoA <=> 8-Amino-7-oxononanoate. Pimeloyl-CoA + L-Alanine <=> 8-Amino-7-oxononanoate + CoA + CO2 (R03210, EC 2.3.1.47). Catalysed by 8-amino-7-oxononanoate synthase: DCO17_00805.
Step 3: 8-Amino-7-oxononanoate <=> 7,8-Diaminononanoate. S-Adenosyl-L-methionine + 8-Amino-7-oxononanoate <=> S-Adenosyl-4-methylthio-2-oxobutanoate + 7,8-Diaminononanoate (R03231, EC 2.6.1.62). Catalysed by adenosylmethionine---8-amino-7-oxononanoate aminotransferase: DCO17_00810.
Step 4: 7,8-Diaminononanoate <=> Dethiobiotin. ATP + 7,8-Diaminononanoate + CO2 <=> ADP + Orthophosphate + Dethiobiotin (R03182, EC 6.3.3.3). Catalysed by dethiobiotin synthetase: bioD (DCO17_00800).
Step 5: Dethiobiotin <=> Biotin. Dethiobiotin + Sulfur donor + 2 S-Adenosyl-L-methionine + 2 e- + 2 H+ <=> Biotin + 2 L-Methionine + 2 5'-Deoxyadenosine (R01078, EC 2.8.1.6). Catalysed by biotin synthase: bioB (DCO17_00815).

## Molybdenum cofactor biosynthesis, GTP => molybdenum cofactor (module M00880, complete in this genome)
Step 1: GTP <=> (8S)-3',8-Cyclo-7,8-dihydroguanosine 5'-triphosphate. GTP + S-Adenosyl-L-methionine + Reduced acceptor <=> (8S)-3',8-Cyclo-7,8-dihydroguanosine 5'-triphosphate + 5'-Deoxyadenosine + L-Methionine + Acceptor (R09394, EC 4.1.99.22). Catalysed by GTP 3',8-cyclase: moaA (DCO17_02030).
Step 2: (8S)-3',8-Cyclo-7,8-dihydroguanosine 5'-triphosphate <=> Precursor Z. (8S)-3',8-Cyclo-7,8-dihydroguanosine 5'-triphosphate + H2O <=> Precursor Z + Diphosphate (R11372, EC 4.6.1.17). Catalysed by cyclic pyranopterin monophosphate synthase: moaC (DCO17_09110).
Step 3: Precursor Z <=> Molybdopterin. Precursor Z + 2 Thiocarboxy-[sulfur-carrier protein] <=> Molybdopterin + 2 Sulfur-carrier protein (R09395, EC 2.8.1.12). Catalysed by molybdopterin synthase catalytic subunit: DCO17_02300.
Step 4: Molybdopterin <=> Adenylated molybdopterin. ATP + Molybdopterin <=> Diphosphate + Adenylated molybdopterin (R09726, EC 2.7.7.75). Catalysed by molybdopterin adenylyltransferase: DCO17_02640.
Step 5: Adenylated molybdopterin <=> Molybdoenzyme molybdenum cofactor. Adenylated molybdopterin + Molybdate <=> Molybdoenzyme molybdenum cofactor + AMP + H2O (R09735, EC 2.10.1.1). Catalysed by molybdopterin molybdotransferase: DCO17_02020, DCO17_02290.

## Adenine ribonucleotide biosynthesis, IMP => ADP,ATP (module M00049, complete in this genome)
Step 1: IMP <=> N6-(1,2-Dicarboxyethyl)-AMP. GTP + IMP + L-Aspartate <=> GDP + Orthophosphate + N6-(1,2-Dicarboxyethyl)-AMP (R01135, EC 6.3.4.4). Catalysed by adenylosuccinate synthase: DCO17_06475.
Step 2: N6-(1,2-Dicarboxyethyl)-AMP <=> AMP. N6-(1,2-Dicarboxyethyl)-AMP <=> Fumarate + AMP (R01083, EC 4.3.2.2). Catalysed by adenylosuccinate lyase: DCO17_08975.
Step 3: AMP <=> ADP. ATP + AMP <=> 2 ADP (R00127, EC 2.7.4.3). Catalysed by adenylate kinase: DCO17_01460.
Step 4: ADP <=> ATP. ATP + NDP <=> ADP + Nucleoside triphosphate (R00331, EC 2.7.4.6). Catalysed by nucleoside-diphosphate kinase: DCO17_06535.

## CMP-KDO biosynthesis, ribulose-5P => CMP-KDO (module M00063, complete in this genome)
Step 1: D-Ribulose 5-phosphate <=> D-Arabinose 5-phosphate. D-Arabinose 5-phosphate <=> D-Ribulose 5-phosphate (R01530, EC 5.3.1.13). Catalysed by arabinose-5-phosphate isomerase: DCO17_09490.
Step 2: D-Arabinose 5-phosphate <=> 3-Deoxy-D-manno-octulosonate 8-phosphate. 3-Deoxy-D-manno-octulosonate 8-phosphate + Orthophosphate <=> Phosphoenolpyruvate + D-Arabinose 5-phosphate + H2O (R03254, EC 2.5.1.55). Catalysed by 2-dehydro-3-deoxyphosphooctonate aldolase (KDO 8-P synthase): DCO17_05340.
Step 3: 3-Deoxy-D-manno-octulosonate 8-phosphate <=> 3-Deoxy-D-manno-octulosonate. 3-Deoxy-D-manno-octulosonate 8-phosphate + H2O <=> 3-Deoxy-D-manno-octulosonate + Orthophosphate (R03350, EC 3.1.3.45). Catalysed by 3-deoxy-D-manno-octulosonate 8-phosphate phosphatase (KDO 8-P phosphatase): DCO17_09495.
Step 4: 3-Deoxy-D-manno-octulosonate <=> CMP-3-deoxy-D-manno-octulosonate. CTP + 3-Deoxy-D-manno-octulosonate <=> Diphosphate + CMP-3-deoxy-D-manno-octulosonate (R03351, EC 2.7.7.38). Catalysed by 3-deoxy-manno-octulosonate cytidylyltransferase (CMP-KDO synthetase): DCO17_01465.

## Leucine biosynthesis, 2-oxoisovalerate => 2-oxoisocaproate (module M00432, complete in this genome)
Step 1: 3-Methyl-2-oxobutanoic acid + Acetyl-CoA <=> alpha-Isopropylmalate. alpha-Isopropylmalate + CoA <=> Acetyl-CoA + 3-Methyl-2-oxobutanoic acid + H2O (R01213, EC 2.3.3.13). Catalysed by 2-isopropylmalate synthase: DCO17_04730.
Step 2: alpha-Isopropylmalate => (2R,3S)-3-Isopropylmalate. alpha-Isopropylmalate <=> 2-Isopropylmaleate + H2O (R03968, EC 4.2.1.33). Catalysed by 3-isopropylmalate/(R)-2-methylmalate dehydratase large subunit: leuC (DCO17_06140); 3-isopropylmalate/(R)-2-methylmalate dehydratase small subunit: leuD (DCO17_06130). Then: (2R,3S)-3-Isopropylmalate <=> 2-Isopropylmaleate + H2O (R04001, EC 4.2.1.33). Catalysed by 3-isopropylmalate/(R)-2-methylmalate dehydratase large subunit: leuC; 3-isopropylmalate/(R)-2-methylmalate dehydratase small subunit: leuD.
Step 3: (2R,3S)-3-Isopropylmalate <=> 4-Methyl-2-oxopentanoate. (2R,3S)-3-Isopropylmalate + NAD+ <=> (2S)-2-Isopropyl-3-oxosuccinate + NADH + H+ (R04426, EC 1.1.1.85). Catalysed by 3-isopropylmalate dehydrogenase: leuB (DCO17_06125). Then: 4-Methyl-2-oxopentanoate + CO2 <=> (2S)-2-Isopropyl-3-oxosuccinate (R01652). Non-enzymatic.

## Fatty acid biosynthesis, initiation (module M00082, complete in this genome)
Step 1: Acetyl-CoA <=> Malonyl-CoA. ATP + Acetyl-CoA + HCO3- <=> ADP + Orthophosphate + Malonyl-CoA (R00742, EC 6.4.1.2). Catalysed by acetyl-CoA carboxylase, biotin carboxylase subunit: accC (DCO17_01085); acetyl-CoA carboxylase carboxyl transferase subunit alpha: DCO17_05730; acetyl-CoA carboxylase carboxyl transferase subunit beta: DCO17_06090; acetyl-CoA carboxylase biotin carboxyl carrier protein: DCO17_01090.
Step 2: Malonyl-CoA <=> Malonyl-[acyl-carrier protein]. Malonyl-CoA + Acyl-carrier protein <=> CoA + Malonyl-[acyl-carrier protein] (R01626, EC 2.3.1.39). Catalysed by [acyl-carrier-protein] S-malonyltransferase: fabD (DCO17_02090).
Step 3: From the substrate of step 1: Acetyl-CoA <=> Acetyl-[acyl-carrier protein]. Reaction R01624. No gene is listed for this step.
Step 4: Acetyl-[acyl-carrier protein] + Malonyl-[acyl-carrier protein] <=> Acetoacetyl-[acp]. Reaction R04355 (fabF), as in step 1 of module M00083.
* Alternative to steps 3-4: Acetyl-CoA + Malonyl-[acyl-carrier protein] <=> Acetoacetyl-[acp]. Acetyl-CoA + Malonyl-[acyl-carrier protein] <=> Acetoacetyl-[acp] + CoA + CO2 (R10707, EC 2.3.1.180). Catalysed by 3-oxoacyl-[acyl-carrier-protein] synthase III: DCO17_02085.

## dTDP-L-Rha biosynthesis, Glc-1P => dTDP-L-Rha (module M00793, complete in this genome)
Step 1: D-Glucose 1-phosphate <=> dTDP-glucose. dTTP + D-Glucose 1-phosphate <=> Diphosphate + dTDP-glucose (R02328, EC 2.7.7.24). Catalysed by glucose-1-phosphate thymidylyltransferase: rfbA (DCO17_01315).
Step 2: dTDP-glucose <=> dTDP-4-oxo-6-deoxy-D-glucose. dTDP-glucose <=> dTDP-4-oxo-6-deoxy-D-glucose + H2O (R06513, EC 4.2.1.46). Catalysed by dTDP-glucose 4,6-dehydratase: rfbB (DCO17_01305).
Step 3: dTDP-4-oxo-6-deoxy-D-glucose <=> dTDP-4-dehydro-beta-L-rhamnose (R06514, EC 5.1.3.13). Catalysed by dTDP-4-dehydrorhamnose 3,5-epimerase: rfbC (DCO17_01320), rfbC (DCO17_01635).
Step 4: dTDP-4-dehydro-beta-L-rhamnose <=> dTDP-L-rhamnose. dTDP-L-rhamnose + NADP+ <=> dTDP-4-dehydro-beta-L-rhamnose + NADPH + H+ (R02777, EC 1.1.1.133). Catalysed by dTDP-4-dehydrorhamnose reductase: rfbD (DCO17_01310).

## Lipoic acid biosynthesis, plants and bacteria, octanoyl-ACP => dihydrolipoyl-E2/H (module M00881, complete in this genome)
Step 1: Octanoyl-[acp] <=> [Lipoyl-carrier protein E2]-N6-octanoyl-L-lysine. Octanoyl-[acp] + Lipoyl-carrier protein E2 <=> [Lipoyl-carrier protein E2]-N6-octanoyl-L-lysine + Acyl-carrier protein (R12427, EC 2.3.1.181). Catalysed by lipoyl(octanoyl) transferase: DCO17_09770.
Step 2: [Lipoyl-carrier protein E2]-N6-octanoyl-L-lysine <=> Enzyme N6-(dihydrolipoyl)lysine. [Lipoyl-carrier protein E2]-N6-octanoyl-L-lysine + [Fe-S] cluster scaffold protein carrying a [4Fe-4S]2+ cluster + 2 S-Adenosyl-L-methionine + 2 Reduced [2Fe-2S] ferredoxin + 8 H+ <=> Enzyme N6-(dihydrolipoyl)lysine + [Fe-S] cluster scaffold protein + 2 Hydrogen sulfide + 4 Fe2+ + 2 L-Methionine + 2 5'-Deoxyadenosine + 2 Oxidized [2Fe-2S] ferredoxin (R12423, EC 2.8.1.8). Catalysed by lipoyl synthase: lipA (DCO17_09765).
Step 3: From the substrate of step 1: Octanoyl-[acp] <=> [Glycine cleavage system H]-N6-octanoyl-L-lysine. Octanoyl-[acp] + Glycine cleavage system H <=> [Glycine cleavage system H]-N6-octanoyl-L-lysine + Acyl-carrier protein (R12428, EC 2.3.1.181). Catalysed by lipoyl(octanoyl) transferase: DCO17_09770.
Step 4: [Glycine cleavage system H]-N6-octanoyl-L-lysine <=> Dihydrolipoylprotein. [Glycine cleavage system H]-N6-octanoyl-L-lysine + [Fe-S] cluster scaffold protein carrying a [4Fe-4S]2+ cluster + 2 S-Adenosyl-L-methionine + 2 Reduced [2Fe-2S] ferredoxin + 8 H+ <=> Dihydrolipoylprotein + [Fe-S] cluster scaffold protein + 2 Hydrogen sulfide + 4 Fe2+ + 2 L-Methionine + 2 5'-Deoxyadenosine + 2 Oxidized [2Fe-2S] ferredoxin (R12424, EC 2.8.1.8). Catalysed by lipoyl synthase: lipA.

## UDP-MurNAc biosynthesis, anhMurNAc => UDP-MurNAc (module M00996, complete in this genome)
Step 1: 1,6-Anhydro-N-acetyl-beta-muramate <=> N-Acetylmuramic acid 6-phosphate. ATP + 1,6-Anhydro-N-acetyl-beta-muramate + H2O <=> ADP + N-Acetylmuramic acid 6-phosphate (R12755, EC 2.7.1.170). Catalysed by anhydro-N-acetylmuramic acid kinase: DCO17_09360.
Step 2: N-Acetylmuramic acid 6-phosphate <=> N-Acetylmuramate. N-Acetylmuramic acid 6-phosphate + H2O <=> N-Acetylmuramate + Orthophosphate (R11785, EC 3.1.3.105). Catalysed by N-acetyl-D-muramate 6-phosphate phosphatase: DCO17_02450.
Step 3: N-Acetylmuramate <=> N-Acetylmuramic acid alpha-1-phosphate. N-Acetylmuramate + ATP <=> N-Acetylmuramic acid alpha-1-phosphate + ADP (R11024, EC 2.7.1.221). Catalysed by N-acetylmuramate 1-kinase: DCO17_09305.
Step 4: N-Acetylmuramic acid alpha-1-phosphate <=> UDP-N-acetylmuramate. N-Acetylmuramic acid alpha-1-phosphate + UTP <=> UDP-N-acetylmuramate + Diphosphate (R11025, EC 2.7.7.99). Catalysed by N-acetyl-alpha-D-muramate 1-phosphate uridylyltransferase: DCO17_09310.

## Serine biosynthesis, glycerate-3P => serine (module M00020, complete in this genome)
Step 1: 3-Phospho-D-glycerate <=> 3-Phosphonooxypyruvate. 3-Phospho-D-glycerate + NAD+ <=> 3-Phosphonooxypyruvate + NADH + H+ (R01513, EC 1.1.1.95). Catalysed by D-3-phosphoglycerate dehydrogenase / 2-oxoglutarate reductase: DCO17_06790.
Step 2: 3-Phosphonooxypyruvate <=> O-Phospho-L-serine. O-Phospho-L-serine + 2-Oxoglutarate <=> 3-Phosphonooxypyruvate + L-Glutamate (R04173, EC 2.6.1.52). Catalysed by phosphoserine aminotransferase: DCO17_02470.
Step 3: O-Phospho-L-serine <=> L-Serine. O-Phospho-L-serine + H2O <=> L-Serine + Orthophosphate (R00582, EC 3.1.3.3). Catalysed by phosphoserine phosphatase: serB (DCO17_05435).

## Phenylalanine biosynthesis, chorismate => phenylpyruvate => phenylalanine (module M00024, complete in this genome)
Step 1: Chorismate <=> Prephenate (R01715, EC 5.4.99.5). Catalysed by chorismate mutase / prephenate dehydratase: DCO17_02475.
Step 2: Prephenate <=> Phenylpyruvate. Prephenate <=> Phenylpyruvate + H2O + CO2 (R01373, EC 4.2.1.51). Catalysed by chorismate mutase / prephenate dehydratase: DCO17_02475.
Step 3: Phenylpyruvate <=> L-Phenylalanine. L-Phenylalanine + 2-Oxoglutarate <=> Phenylpyruvate + L-Glutamate (R00694, EC 2.6.1.57, 2.6.1.9). Catalysed by histidinol-phosphate aminotransferase: DCO17_00580, DCO17_02480; aromatic-amino-acid transaminase: DCO17_07770.

## Tyrosine biosynthesis, chorismate => HPP => tyrosine (module M00025, complete in this genome)
Step 1: Chorismate <=> Prephenate. Reaction R01715 (DCO17_02475), as in step 1 of module M00024.
Step 2: Prephenate <=> 3-(4-Hydroxyphenyl)pyruvate. Prephenate + NAD+ <=> 3-(4-Hydroxyphenyl)pyruvate + CO2 + NADH + H+ (R01728, EC 1.3.1.12). Catalysed by prephenate dehydrogenase: DCO17_02485.
Step 3: 3-(4-Hydroxyphenyl)pyruvate <=> L-Tyrosine. L-Tyrosine + 2-Oxoglutarate <=> 3-(4-Hydroxyphenyl)pyruvate + L-Glutamate (R00734, EC 2.6.1.57, 2.6.1.9). Catalysed by histidinol-phosphate aminotransferase: DCO17_00580, DCO17_02480; aromatic-amino-acid transaminase: DCO17_07770.

## Proline biosynthesis, glutamate => proline (module M00015, complete in this genome)
Step 1: L-Glutamate <=> L-Glutamyl 5-phosphate. ATP + L-Glutamate <=> ADP + L-Glutamyl 5-phosphate (R00239, EC 2.7.2.11). Catalysed by glutamate 5-kinase: proB (DCO17_01025).
Step 2: L-Glutamyl 5-phosphate <=> L-Glutamate 5-semialdehyde. L-Glutamate 5-semialdehyde + Orthophosphate + NADP+ <=> L-Glutamyl 5-phosphate + NADPH + H+ (R03313, EC 1.2.1.41). Catalysed by glutamate-5-semialdehyde dehydrogenase: DCO17_01215.
Step 3: L-Glutamate 5-semialdehyde <=> (S)-1-Pyrroline-5-carboxylate. L-Glutamate 5-semialdehyde <=> (S)-1-Pyrroline-5-carboxylate + H2O (R03314). Non-enzymatic.
Step 4: (S)-1-Pyrroline-5-carboxylate <=> L-Proline. L-Proline + NADP+ <=> (S)-1-Pyrroline-5-carboxylate + NADPH + H+ (R01251, EC 1.5.1.2). Catalysed by pyrroline-5-carboxylate reductase: DCO17_08930.
